AGORA2 Streptococcus agalactiae STIR CD 17: Cholesterol metabolism
Organism: Streptococcus agalactiae STIR CD 17
5 reactions and 3 genes.

1. Dimethylallyltranstransferase (DMATT), EC 2.5.1.1
   Dimethylallyl diphosphate + Isopentenyl diphosphate => Geranyl diphosphate + Diphosphate  (cytosol)
   Genes: unknown genes and M3M_RS11470 and unknown gene

2. Geranyltranstransferase (GRTT), EC 2.5.1.10
   Geranyl diphosphate + Isopentenyl diphosphate => Farnesyl diphosphate + Diphosphate  (cytosol)
   Genes: unknown genes and M3M_RS11470 and unknown gene

3. Farnesyltranstransferase (FRTT), EC 2.5.1.29
   Farnesyl diphosphate + Isopentenyl diphosphate => 2-trans,6-trans,10-trans-geranylgeranyl diphosphate(3-) + Diphosphate  (cytosol)
   Genes: M3M_RS12715

4. Farnesyltranstransferase (Trans, Trans, Cis-Geranylgeranyl Diphosphate-Generating) (FT), EC 2.5.1.-
   Farnesyl diphosphate + Isopentenyl diphosphate => Diphosphate + trans,trans,cis-Geranylgeranyl diphosphate  (cytosol)
   Genes: M3M_RS12095

5. (R)-Mevalonate:NADP+ Oxidoreductase (Coa Acylating) (r0488), EC 1.1.1.34
   CoA + (R)-mevalonate + 2 NADP+ <=> 2 H+ + Hydroxymethylglutaryl-CoA + 2 NADPH  (cytosol)

Genes: M3M_RS11470, M3M_RS12715, M3M_RS12095